One subsystem of Lactobacillus plantarum strain Nizo2830 (Tjmoutinho/Lactobacillus), a genome-scale metabolic model of Lactiplantibacillus plantarum: 17 reactions and 4 genes.
The model file names no subsystems; reactions are grouped by the subsystem or pathway that their identifiers have in BiGG, VMH, KEGG or MetaCyc, so a group may be only a fragment of its pathway.

reaction | equation | compartment | EC | gene rule | PMID
L-Glutamate:tRNA(Glu) ligase (AMP-forming) | ATP + L-Glutamate + tRNA-Glu → PPi + AMP + H+ + L-Glutamyl-tRNA-Glu | cytosol | 6.1.1.17, 6.1.1.24 | 1590_._213_._peg_._3140 | -
precorrin-8X methylmutase | 2 H+ + Cobalt-precorrin 8 ⇌ Cobyrinate | cytosol | 5.4.1.2, 5.4.99.60 | 1590_._213_._peg_._666 | -
Precorrin 8X 11,12-methylmutase | 3 H+ + Precorrin 8 ⇌ Hydrogenobyrinate | cytosol | 5.4.1.2, 5.4.99.61 | 1590_._213_._peg_._666 | -
protoheme ferro-lyase (protoporphyrin-forming) | Protoporphyrin + Fe2+ ⇌ Heme + 2 H+ | cytosol | 4.99.1.1 | 1590_._213_._peg_._769 | -
Protoporphyrinogen-IX:oxygen oxidoreductase | 6 H2O + 2 Protoporphyrin → 3 O2 + 2 ProtoporphyrinogenIX | cytosol | 1.3.3.4 | - | -
Coproporphyrinogen:oxygen oxidoreductase(decarboxylating) | 2 H2O + 2 CO2 + ProtoporphyrinogenIX → O2 + 2 H+ + CoproporphyrinogenIII | cytosol | 1.3.3.3 | - | -
Uroporphyrinogen-III carboxy-lyase | 4 CO2 + CoproporphyrinogenIII → 4 H+ + UroporphyrinogenIII | cytosol | 4.1.1.37 | - | -
S-Adenosyl-L-methionine:uroporphyrin-III C-methyltransferase | 2 S-Adenosyl-L-methionine + UroporphyrinogenIII → 2 S-Adenosyl-homocysteine + H+ + Precorrin 2 | cytosol | 2.1.1.107 | - | -
S-Adenosyl-L-methionine:uroporphyrin-III C-methyltransferase | NAD + Precorrin 2 → NADH + 2 H+ + Sirohydrochlorin | cytosol | 1.3.1.76 | - | -
S-Adenosyl-L-methionine:uroporphyrin-III C-methyltransferase | Sirohydrochlorin + Fe2+ → 2 H+ + Siroheme | cytosol | 4.99.1.4 | - | -
Nicotinate-nucleotide:dimethylbenzimidazole phospho-D-ribosyltransferase | Nicotinate ribonucleotide + Dimethylbenzimidazole → H+ + Niacin + alpha-Ribazole 5'-phosphate | cytosol | 2.4.2.21 | - | -
alpha-ribazole 5-phosphate phosphatase | H2O + alpha-Ribazole 5'-phosphate → Phosphate + alpha-Ribazole | cytosol | 3.1.3.73 | - | -
Adenosylcobalamin 5'-phosphate synthase | alpha-Ribazole + Adenosylcobinamide-GDP → H+ + GMP + Calomide | cytosol | 2.7.8.26 | - | -
ATP:cobinamide Cobeta-adenosyltransferase | ATP + H+ + Cobinamide → Triphosphate + Adenosyl cobinamide | cytosol | 2.5.1.17 | - | -
Adenosyl cobinamide kinase | ATP + Adenosyl cobinamide ⇌ ADP + H+ + Adenosyl cobinamide phosphate | cytosol | 2.7.1.156 | 1590_._213_._peg_._1968 | -
rxn04413 | GTP + Adenosyl cobinamide ⇌ GDP + H+ + Adenosyl cobinamide phosphate | cytosol | 2.7.1.156 | 1590_._213_._peg_._1968 | -
Adenosyl cobinamide phosphate guanyltransferase | GTP + Adenosyl cobinamide phosphate → PPi + H+ + Adenosylcobinamide-GDP | cytosol | 2.7.7.62 | - | -

Genes: 1590_._213_._peg_._3140, 1590_._213_._peg_._1968, 1590_._213_._peg_._666, 1590_._213_._peg_._769

Subsystem: Porphyrin and chlorophyll metabolism